P1_H8 (Mvgnu/glyclact): Alternate Carbon Metabolism
Organism: an organism or community that the file does not name
190 reactions and 188 genes.
The model file names no subsystems; reactions are grouped by the subsystem or pathway that their identifiers have in BiGG, VMH, KEGG or MetaCyc, so a group may be only a fragment of its pathway.

1. 1,3-propanediol dehydrogenase
   3-Hydroxypropanal + H+ + NADPH ⇌ 1,3-Propanediol + NADP+  (cytosol)
   Genes: BDPDOBOL_01180

2. 2-dehydro-D-gluconate reductase (NADH)
   2-Dehydro-D-gluconate + H+ + NADH → D-Gluconate + NAD+  (cytosol)
   Genes: BDPDOBOL_02592
   Rhea 27910, 27911; MetaNetX MNXR94783

3. 5-keto-D-gluconate 5-reductase
   D-Gluconate + NAD+ ⇌ 5-Dehydro-D-gluconate + H+ + NADH  (cytosol)
   Genes: BDPDOBOL_01363

4. 5-dehydro-D-gluconate reductase, EC 1.1.1.69
   5-Dehydro-D-gluconate + H+ + NADPH → D-Gluconate + NADP+  (cytosol)
   Genes: BDPDOBOL_00539
   Rhea 23936, 23937; KEGG R01740; MetaNetX MNXR95065

5. Gluconokinase, EC 2.7.1.12
   ATP + D-Gluconate → 6-Phospho-D-gluconate + ADP + H+  (cytosol)
   Genes: BDPDOBOL_02923
   Rhea 19433, 19434; KEGG R01737; MetaNetX MNXR100390

6. Phosphogluconate phosphatase
   6-Phospho-D-gluconate + H2O → D-Gluconate + Phosphate  (cytosol)
   Genes: BDPDOBOL_02784 or BDPDOBOL_03633

7. L-idonate 5-dehydrogenase, EC 1.1.1.264, 1.1.1.366
   5-Dehydro-D-gluconate + H+ + NADH ⇌ L-Idonate + NAD+  (cytosol)
   Rhea 21172, 21173; KEGG R05683; MetaNetX MNXR100801

8. 2-dehydro-D-gluconate reductase (NADPH), EC 1.1.1.215
   2-Dehydro-D-gluconate + H+ + NADPH → D-Gluconate + NADP+  (cytosol)
   Genes: BDPDOBOL_02592
   Rhea 16653, 16654; KEGG R01739; MetaNetX MNXR94784

9. 3-hydroxycinnamate hydroxylase, EC 1.14.13.127
   3-hydroxycinnamic acid + H+ + NADH + O2 → 2,3-dihydroxicinnamic acid + H2O + NAD+  (cytosol)
   Rhea 27846, 27847; KEGG R06787; MetaNetX MNXR94893

10. 2,3-dihydroxycinnamate 1,2-dioxygenase, EC 1.13.11.16
   2,3-dihydroxicinnamic acid + O2 → H+ + 2-hydroxy-6-ketononatrienedioate  (cytosol)
   KEGG R06788; MetaNetX MNXR97379

11. 2-hydroxy-6-ketononotrienedioate hydrolase, EC 3.7.1.14
   H2O + 2-hydroxy-6-ketononatrienedioate → Fumarate + H+ + 2-Oxopent-4-enoate  (cytosol)
   MetaNetX MNXR138519

12. 2-oxopent-4-enoate hydratase, EC 4.2.1.80
   H2O + 2-Oxopent-4-enoate → 4-Hydroxy-2-oxopentanoate  (cytosol)
   Rhea 22580, 22581; MetaNetX MNXR126136

13. 4-hydroxy-2-oxopentanoate aldolase, EC 4.1.2.n4, 4.1.3.39
   4-Hydroxy-2-oxopentanoate → Acetaldehyde + Pyruvate  (cytosol)
   KEGG R00750; MetaNetX MNXR100679

14. Aldehyde dehydrogenase (acetaldehyde, NAD), EC 1.2.1.3, 1.2.1.5
   Acetaldehyde + H2O + NAD+ → Acetate + 2 H+ + NADH  (cytosol)
   Genes: BDPDOBOL_01766
   Rhea 25294, 25295; KEGG R00710; MetaNetX MNXR95749

15. Aldehyde dehydrogenase (acetaldehyde, NADP), EC 1.2.1.-, 1.2.1.4, 1.2.1.5
   Acetaldehyde + H2O + NADP+ → Acetate + 2 H+ + NADPH  (cytosol)
   Genes: BDPDOBOL_00980 or BDPDOBOL_01180 or BDPDOBOL_01186 or BDPDOBOL_02079 or BDPDOBOL_02631
   Rhea 25298, 25299; KEGG R00711; MetaNetX MNXR95750

16. 2-dehydro-3-deoxy-D-arabinonate Aldolase
   2-dehydro-3-deoxy-D-arabinonate ⇌ Glycolaldehyde + Pyruvate  (cytosol)
   Genes: BDPDOBOL_01806

17. 2-dehydro-3-deoxy-6-phosphogalactonate aldolase, EC 4.1.2.21, 4.1.2.55
   2-Dehydro-3-deoxy-D-galactonate 6-phosphate ⇌ Glyceraldehyde 3-phosphate + Pyruvate  (cytosol)
   Genes: BDPDOBOL_02767
   Rhea 24464, 24465; KEGG R01064; MetaNetX MNXR97220

18. Glyceraldehyde-3-phosphate phosphatase
   Glyceraldehyde 3-phosphate + H2O → D-Glyceraldehyde + Phosphate  (cytosol)
   Genes: BDPDOBOL_02356

19. Alcohol dehydrogenase (glycerol), EC 1.1.1.21, 1.1.1.72
   D-Glyceraldehyde + H+ + NADH ⇌ Glycerol + NAD+  (cytosol)
   Genes: BDPDOBOL_00595 or BDPDOBOL_00785 or BDPDOBOL_00879 or BDPDOBOL_04045
   Rhea 30027, 30028; KEGG R01036; MetaNetX MNXR95709

20. Glycerol dehydrogenase, EC 1.1.1.6
   Glycerol + NAD+ → Dihydroxyacetone + H+ + NADH  (cytosol)
   Genes: BDPDOBOL_01989 or BDPDOBOL_04163
   Rhea 13769, 13770; KEGG R01034; MetaNetX MNXR100326

21. Dihydroxyacetone phosphotransferase, EC 2.7.1.121
   Dihydroxyacetone + Phosphoenolpyruvate → Dihydroxyacetone phosphate + Pyruvate  (cytosol)
   Genes: BDPDOBOL_04161 or (BDPDOBOL_03331 and BDPDOBOL_03332) or (BDPDOBOL_00994 and BDPDOBOL_03331 and BDPDOBOL_03332)
   Rhea 18381, 18382; KEGG R01012; MetaNetX MNXR97364

22. Alkaline phosphatase, EC 3.1.3.1, 3.1.3.2
   Dihydroxyacetone phosphate + H2O → Dihydroxyacetone + Phosphate  (cytosol)
   Genes: BDPDOBOL_00037 or BDPDOBOL_03633
   Rhea 51728, 51729; KEGG R01010; MetaNetX MNXR95764

23. Glycerol-3-phosphate dehydrogenase (NADP), EC 1.1.1.94
   Glycerol 3-phosphate + NADP+ ⇌ Dihydroxyacetone phosphate + H+ + NADPH  (cytosol)
   Genes: BDPDOBOL_02646
   Rhea 11096, 11097; KEGG R00844; MetaNetX MNXR99877

24. Rhamnulose-1-phosphate aldolase, EC 4.1.2.19
   L-Rhamnulose 1-phosphate ⇌ Dihydroxyacetone phosphate + L-Lactaldehyde  (cytosol)
   Genes: BDPDOBOL_04040
   Rhea 19689, 19690; KEGG R02263; MetaNetX MNXR104043

25. Tagatose-bisphosphate aldolase, EC 4.1.2.40
   D-Tagatose 1,6-biphosphate ⇌ Dihydroxyacetone phosphate + Glyceraldehyde 3-phosphate  (cytosol)
   Genes: BDPDOBOL_03378 or (BDPDOBOL_01065 and BDPDOBOL_01071)
   Rhea 22948, 22949; KEGG R01069; MetaNetX MNXR104798

26. Lactaldehyde dehydrogenase, EC 1.2.1.22
   H2O + L-Lactaldehyde + NAD+ → 2 H+ + L-Lactate + NADH  (cytosol)
   Genes: BDPDOBOL_00883
   Rhea 14277, 14278; KEGG R01446; MetaNetX MNXR101018

27. Glycerol kinase, EC 2.7.1.30
   ATP + Glycerol → ADP + Glycerol 3-phosphate + H+  (cytosol)
   Genes: BDPDOBOL_04181
   Rhea 21644, 21645; KEGG R00847; MetaNetX MNXR100348

28. Glycerol-3-phosphatase, EC 3.1.3.2, 3.1.3.21
   Glycerol 3-phosphate + H2O → Glycerol + Phosphate  (cytosol)
   Genes: BDPDOBOL_03192 or BDPDOBOL_04139
   KEGG R00841; MetaNetX MNXR99894

29. 3-(3-hydroxy-phenyl)propionate hydroxylase, EC 1.14.13.127
   3-(3-hydroxy-phenyl)propionate + H+ + NADH + O2 → 3-(2,3-Dihydroxyphenyl)propanoate + H2O + NAD+  (cytosol)
   Rhea 24785, 24786; KEGG R06786; MetaNetX MNXR94903

30. 2,3-dihydroxypheylpropionate 1,2-dioxygenase, EC 1.13.11.16
   3-(2,3-Dihydroxyphenyl)propanoate + O2 → H+ + 2-Hydroxy-6-oxonona-2,4-diene-1,9-dioate  (cytosol)
   Rhea 23840, 23841; KEGG R04376; MetaNetX MNXR100695

31. 2-hydroxy-6-ketonona-2,4-dienedioic acid hydrolase, EC 3.7.1.14
   H2O + 2-Hydroxy-6-oxonona-2,4-diene-1,9-dioate → H+ + 2-Oxopent-4-enoate + Succinate  (cytosol)
   MetaNetX MNXR138518

32. Alpha-amylase
   1,4-alpha-D-glucan → Maltohexaose  (cytosol)
   Genes: BDPDOBOL_00348
   MetaNetX MNXR95153

33. Amylomaltase (maltohexaose), EC 2.4.1.25
   Maltose + Maltohexaose → D-Glucose + Maltoheptaose  (cytosol)
   Genes: BDPDOBOL_02938
   MetaNetX MNXR95803

34. Xylose isomerase, EC 5.3.1.5
   D-Glucose ⇌ D-Fructose  (cytosol)
   Genes: BDPDOBOL_02609
   Rhea 28546, 28547; KEGG R00307; MetaNetX MNXR105254

35. Hexokinase (D-fructose:ATP), EC 2.7.1.1, 2.7.1.4
   ATP + D-Fructose → ADP + D-Fructose 6-phosphate + H+  (cytosol)
   Genes: BDPDOBOL_02200
   KEGG R00867; MetaNetX MNXR100614

36. D-fructose 6-phosphate phosphatase
   D-Fructose 6-phosphate + H2O → D-Fructose + Phosphate  (cytosol)
   Genes: BDPDOBOL_00066 or BDPDOBOL_02770 or BDPDOBOL_03192 or BDPDOBOL_03633 or BDPDOBOL_03945
   MetaNetX MNXR99077

37. Mannitol-1-phosphate 5-dehydrogenase, EC 1.1.1.17
   D-Mannitol 1-phosphate + NAD+ ⇌ D-Fructose 6-phosphate + H+ + NADH  (cytosol)
   Genes: BDPDOBOL_02638
   Rhea 19661, 19662; KEGG R02703; MetaNetX MNXR101311

38. Mannose-6-phosphate isomerase, EC 5.3.1.8
   D-Mannose 6-phosphate ⇌ D-Fructose 6-phosphate  (cytosol)
   Genes: BDPDOBOL_03823
   KEGG R01819; MetaNetX MNXR101382

39. Sorbitol-6-phosphate dehydrogenase, EC 1.1.1.140
   NAD+ + D-Sorbitol 6-phosphate ⇌ D-Fructose 6-phosphate + H+ + NADH  (cytosol)
   Genes: BDPDOBOL_01493
   Rhea 19837, 19838; KEGG R05607; MetaNetX MNXR104285

40. Maltodextrin glucosidase (maltoheptaose), EC 3.2.1.20
   H2O + Maltoheptaose → D-Glucose + Maltohexaose  (cytosol)
   Genes: BDPDOBOL_02193 or BDPDOBOL_03196
   MetaNetX MNXR101623

41. Maltodextrin glucosidase (maltohexaose), EC 3.2.1.20
   H2O + Maltohexaose → D-Glucose + Maltopentaose  (cytosol)
   Genes: BDPDOBOL_02193 or BDPDOBOL_03196
   MetaNetX MNXR101622

42. Amylomaltase (maltopentaose), EC 2.4.1.25
   Maltose + Maltopentaose → D-Glucose + Maltohexaose  (cytosol)
   Genes: BDPDOBOL_02938
   MetaNetX MNXR95802

43. Maltodextrin phosphorylase (maltohexaose), EC 2.4.1.1
   Maltohexaose + Phosphate ⇌ D-Glucose 1-phosphate + Maltopentaose  (cytosol)
   Genes: BDPDOBOL_02937
   Rhea 29683, 29684; MetaNetX MNXR101633

44. Maltodextrin phosphorylase (maltopentaose), EC 2.4.1.1
   Maltopentaose + Phosphate ⇌ D-Glucose 1-phosphate + Maltotetraose  (cytosol)
   Genes: BDPDOBOL_02937
   Rhea 29647, 29648; MetaNetX MNXR101632

45. Maltodextrin phosphorylase (maltoheptaose), EC 2.4.1.1
   Maltoheptaose + Phosphate ⇌ D-Glucose 1-phosphate + Maltohexaose  (cytosol)
   Genes: BDPDOBOL_02937
   MetaNetX MNXR101634

46. Phosphoglucomutase, EC 5.4.2.2, 5.4.2.5, 5.4.2.8
   D-Glucose 1-phosphate ⇌ D-Glucose 6-phosphate  (cytosol)
   Genes: BDPDOBOL_00671 or BDPDOBOL_03633 or BDPDOBOL_04126
   KEGG R08639; MetaNetX MNXR102548

47. Fructoselysine phosphate deglycase
   Fructoselysine Phosphate + H2O ⇌ D-Glucose 6-phosphate + L-Lysine  (cytosol)
   MetaNetX MNXR99653

48. Alpha,alpha-trehalose-phosphate synthase (UDP-forming), EC 2.4.1.15
   D-Glucose 6-phosphate + UDPglucose → H+ + Alpha,alpha'-Trehalose 6-phosphate + UDP  (cytosol)
   Genes: BDPDOBOL_00387
   Rhea 18889, 18890; KEGG R00836, R06043; MetaNetX MNXR143415

49. Trehalose-6-phosphate hydrolase, EC 3.2.1.122, 3.2.1.93
   H2O + Alpha,alpha'-Trehalose 6-phosphate → D-Glucose 6-phosphate + D-Glucose  (cytosol)
   Genes: BDPDOBOL_01822
   Rhea 23008, 23009; KEGG R00837, R06113; MetaNetX MNXR104925

50. Trehalose-phosphatase, EC 3.1.3.12
   H2O + Alpha,alpha'-Trehalose 6-phosphate → Phosphate + Trehalose  (cytosol)
   Genes: BDPDOBOL_00386 or BDPDOBOL_00670 or BDPDOBOL_01082
   Rhea 23420, 23421; KEGG R02778, R06228; MetaNetX MNXR104926

51. Maltose trehalose isomerase, EC 5.4.99.16
   Trehalose ⇌ Maltose  (cytosol)
   Genes: BDPDOBOL_00663
   Rhea 15145, 15146; KEGG R01557, R06218; MetaNetX MNXR101757

52. Amylomaltase (maltotriose), EC 2.4.1.25
   Maltose + Maltotriose → D-Glucose + Maltotetraose  (cytosol)
   Genes: BDPDOBOL_02938
   MetaNetX MNXR95800

53. Amylomaltase (maltotetraose), EC 2.4.1.25
   Maltose + Maltotetraose → D-Glucose + Maltopentaose  (cytosol)
   Genes: BDPDOBOL_02938
   MetaNetX MNXR95801

54. Maltodextrin glucosidase (maltopentaose), EC 3.2.1.20, 3.2.1.74
   H2O + Maltopentaose → D-Glucose + Maltotetraose  (cytosol)
   Genes: BDPDOBOL_02193 or BDPDOBOL_03196
   MetaNetX MNXR101621

55. Maltodextrin glucosidase (maltotetraose)
   H2O + Maltotetraose → D-Glucose + Maltotriose  (cytosol)
   Genes: BDPDOBOL_02193 or BDPDOBOL_03196
   MetaNetX MNXR101620

56. Maltodextrin glucosidase (maltotriose), EC 3.2.1.20
   H2O + Maltotriose → D-Glucose + Maltose  (cytosol)
   Genes: BDPDOBOL_02193 or BDPDOBOL_02409 or BDPDOBOL_03196
   MetaNetX MNXR101619

57. Alpha,alpha-trehalase, EC 3.2.1.28
   H2O + Trehalose → 2 D-Glucose  (cytosol)
   Genes: BDPDOBOL_02847
   Rhea 20868, 20869; KEGG R00010, R06103; MetaNetX MNXR95163

58. TREP
   Phosphate + Trehalose → D-Glucose 1-phosphate + D-Glucose  (cytosol)
   Genes: BDPDOBOL_00670

59. UDPglucose--hexose-1-phosphate uridylyltransferase, EC 2.7.7.12
   Alpha-D-Galactose 1-phosphate + UDPglucose ⇌ D-Glucose 1-phosphate + UDPgalactose  (cytosol)
   Genes: BDPDOBOL_03847
   Rhea 13989, 13990; KEGG R00955; MetaNetX MNXR143436

60. UDPglucose 4-epimerase, EC 5.1.3.2
   UDPglucose ⇌ UDPgalactose  (cytosol)
   Genes: BDPDOBOL_00050 or BDPDOBOL_03848
   Rhea 22168, 22169; KEGG R00291; MetaNetX MNXR143428

61. Alpha-amylase (periplasm)
   1,4-alpha-D-glucan → Maltohexaose  (periplasm)
   Genes: BDPDOBOL_02615
   MetaNetX MNXR95153

62. Arbutin 6-phosphate glucohydrolase, EC 3.2.1.86
   Arbutin 6-phosphate + H2O → D-Glucose 6-phosphate + Hydroquinone  (cytosol)
   Genes: BDPDOBOL_00169 or BDPDOBOL_01333 or BDPDOBOL_01481 or BDPDOBOL_02167 or BDPDOBOL_03288
   MetaNetX MNXR95165

63. N-acetylmuramate 6-phosphate hydrolase, EC 4.2.1.126
   N-acetylmuramate 6-phosphate + H2O → N-Acetyl-D-glucosamine 6-phosphate + D-Lactate  (cytosol)
   Genes: BDPDOBOL_03229
   Rhea 26410, 26411; KEGG R08555; MetaNetX MNXR95273

64. N-acetylglucosamine-6-phosphate deacetylase, EC 3.5.1.25
   N-Acetyl-D-glucosamine 6-phosphate + H2O → Acetate + D-Glucosamine 6-phosphate  (cytosol)
   Genes: BDPDOBOL_04137
   Rhea 22936, 22937; KEGG R02059; MetaNetX MNXR95528

65. Glucosamine-6-phosphate deaminase, EC 3.5.99.6
   D-Glucosamine 6-phosphate + H2O → D-Fructose 6-phosphate + Ammonium  (cytosol)
   Genes: BDPDOBOL_02168 or BDPDOBOL_04136
   KEGG R00765; MetaNetX MNXR99905

66. N-acetylmannosamine 6-phosphate epimerase, EC 5.1.3.9
   N-Acetyl-D-mannosamine 6-phosphate ⇌ N-Acetyl-D-glucosamine 6-phosphate  (cytosol)
   Genes: BDPDOBOL_01438
   Rhea 25257, 25258; KEGG R02087; MetaNetX MNXR95804

67. N-Acetylneuraminate lyase, EC 4.1.3.3
   N-Acetylneuraminate → N-Acetyl-D-mannosamine + Pyruvate  (cytosol)
   Genes: BDPDOBOL_00971
   Rhea 23296, 23297; KEGG R01811; MetaNetX MNXR95296

68. N-acetyl-D-mannosamine kinase, EC 2.7.1.60
   N-Acetyl-D-mannosamine + ATP → N-Acetyl-D-mannosamine 6-phosphate + ADP + H+  (cytosol)
   Genes: BDPDOBOL_00973
   Rhea 25253, 25254; KEGG R02705; MetaNetX MNXR95805

69. Alcohol dehydrogenase (butanol), EC 1.1.1.-
   Butanol + NAD+ ⇌ Butanal + H+ + NADH  (cytosol)
   Genes: BDPDOBOL_04045
   Rhea 33199, 33200; KEGG R03544; MetaNetX MNXR95728

70. Aldehyde dehydrogenase (butanal, NAD)
   Butanal + H2O + NAD+ → Butyrate (n-C4:0) + 2 H+ + NADH  (cytosol)
   MetaNetX MNXR95755

71. Acetyl-CoA:butyrate-CoA transferase, EC 2.8.3.8
   Acetyl-CoA + Butyrate (n-C4:0) → Acetate + Butanoyl-CoA  (cytosol)
   Genes: BDPDOBOL_00526
   MetaNetX MNXR96217

72. Aldehyde dehydrogenase (phenylacetaldehyde, NAD), EC 1.2.1.39, 1.2.1.5
   H2O + NAD+ + Phenylacetaldehyde ⇌ 2 H+ + NADH + Phenylacetic acid  (cytosol)
   Genes: BDPDOBOL_00909
   Rhea 21392, 21393; KEGG R02536; MetaNetX MNXR95743

73. Phenylacetate-CoA ligase, EC 6.2.1.30
   ATP + CoA + Phenylacetic acid → AMP + Phenylacetyl-CoA + Diphosphate  (cytosol)
   Genes: BDPDOBOL_00896
   Rhea 20956, 20957; KEGG R02539; MetaNetX MNXR102315

74. Ring 1,2-phenylacetyl-CoA epoxidase (NADPH)
   H+ + NADPH + O2 + Phenylacetyl-CoA → H2O + NADP+ + Ring 1,2-epoxyphenylacetyl-CoA  (cytosol)
   Genes: BDPDOBOL_00902 and BDPDOBOL_00903 and BDPDOBOL_00904 and BDPDOBOL_00905 and BDPDOBOL_00906
   MetaNetX MNXR102314

75. Ring 1,2-epoxyphenylacetyl-CoA isomerase (oxepin-CoA forming)
   Ring 1,2-epoxyphenylacetyl-CoA ⇌ 2-oxepin-2(3H)-ylideneacetyl-CoA  (cytosol)
   Genes: BDPDOBOL_00900
   MetaNetX MNXR103993

76. Oxepin-CoA hydrolase/ 3-oxo-5,6-dehydrosuberyl-CoA semialdehyde dehydrogenase (NADP+)
   2-oxepin-2(3H)-ylideneacetyl-CoA + 2 H2O + NADP+ → 3-oxo-5,6-dehydrosuberyl-CoA + 2 H+ + NADPH  (cytosol)
   Genes: BDPDOBOL_00907
   Rhea 34875, 34876; MetaNetX MNXR102240

77. 3-oxo-5,6-dehydrosuberyl-CoA thiolase, EC 2.3.1.223
   3-oxo-5,6-dehydrosuberyl-CoA + CoA → 2,3-dehydroadipyl-CoA + Acetyl-CoA  (cytosol)
   Genes: BDPDOBOL_00897 and BDPDOBOL_00900
   Rhea 34439, 34440; MetaNetX MNXR102241

78. 2,3-dehydroadipyl-CoA hydratase, EC 4.2.1.17
   2,3-dehydroadipyl-CoA + H2O ⇌ (3S)-3-Hydroxyadipyl-CoA  (cytosol)
   Genes: BDPDOBOL_00021 or BDPDOBOL_00648 or BDPDOBOL_00901 or BDPDOBOL_03923
   Rhea 34863, 34864; MetaNetX MNXR97357

79. 3-hydroxyadipyl-CoA dehydrogenase (NAD+), EC 1.1.1.157, 1.1.1.35
   (3S)-3-Hydroxyadipyl-CoA + NAD+ ⇌ H+ + NADH + 3-Oxoadipyl-CoA  (cytosol)
   Genes: BDPDOBOL_00899
   Rhea 34851, 34852; KEGG R06941; MetaNetX MNXR100555

80. Acetyl-CoA:hexanoate-CoA transferase, EC 2.8.3.8
   Acetyl-CoA + Hexanoate (n-C6:0) → Acetate + Hexanoyl-CoA (n-C6:0CoA)  (cytosol)
   Genes: BDPDOBOL_00526
   MetaNetX MNXR100751

81. Phenylacetyl-CoA thioesterase
   H2O + Phenylacetyl-CoA → CoA + H+ + Phenylacetic acid  (cytosol)
   Genes: BDPDOBOL_00898

82. Aldehyde dehydrogenase (propanal, NADP)
   H2O + NADP+ + Propanal → 2 H+ + NADPH + Propionate (n-C3:0)  (cytosol)
   Genes: BDPDOBOL_00980 or BDPDOBOL_01180 or BDPDOBOL_02631
   MetaNetX MNXR95754

83. Acetate-CoA ligase (ADP-forming), EC 6.2.1.13
   ATP + CoA + Propionate (n-C3:0) → ADP + Phosphate + Propanoyl-CoA  (cytosol)
   Genes: BDPDOBOL_03388
   MetaNetX MNXR95221

84. Propanoyl-CoA:NADP+ 2-oxidoreductase, EC 1.3.1.-, 1.3.1.84
   NADP+ + Propanoyl-CoA ⇌ H+ + NADPH + Propenoyl-CoA  (cytosol)
   Genes: BDPDOBOL_00942
   Rhea 26454, 26455; KEGG R00919; MetaNetX MNXR102415

85. Phosphate acetyltransferase, EC 2.3.1.222, 2.3.1.8
   Phosphate + Propanoyl-CoA → CoA + Propanoyl phosphate  (cytosol)
   Genes: BDPDOBOL_00062
   Rhea 28046, 28047; KEGG R00921; MetaNetX MNXR102416

86. Propionate kinase, EC 2.7.2.15
   ADP + Propanoyl phosphate ⇌ ATP + Propionate (n-C3:0)  (cytosol)
   Genes: BDPDOBOL_00063 or BDPDOBOL_00386 or BDPDOBOL_01082
   MetaNetX MNXR95897

87. Allantoate amidohydrolase, EC 3.5.3.9
   Allantoate + 2 H2O + 2 H+ → CO2 + 2 Ammonium + (-)-Ureidoglycolate  (cytosol)
   Genes: BDPDOBOL_00758 or BDPDOBOL_00858
   Rhea 32279, 32280; MetaNetX MNXR95768

88. Altronate hydrolase, EC 4.2.1.7
   D-Altronate → 2-Dehydro-3-deoxy-D-gluconate + H2O  (cytosol)
   Genes: BDPDOBOL_01101
   Rhea 15957, 15958; KEGG R01540; MetaNetX MNXR138045

89. 2-dehydro-3-deoxygluconokinase, EC 2.7.1.178, 2.7.1.45
   2-Dehydro-3-deoxy-D-gluconate + ATP → 2-Dehydro-3-deoxy-D-gluconate 6-phosphate + ADP + H+  (cytosol)
   Genes: BDPDOBOL_02590 or BDPDOBOL_02838
   Rhea 14797, 14798; KEGG R01541; MetaNetX MNXR138209

90. L-fucose isomerase, EC 5.3.1.3
   D Arabinose ⇌ D-Ribulose  (cytosol)
   Rhea 13849, 13850; KEGG R01577; MetaNetX MNXR95909

91. L-arabinose isomerase, EC 5.3.1.4, 5.3.1.5
   L-Arabinose ⇌ L-Ribulose  (cytosol)
   Genes: BDPDOBOL_01644
   MetaNetX MNXR95922

92. L-ribulokinase (L-ribulose), EC 2.7.1.16
   ATP + L-Ribulose → ADP + H+ + L-Ribulose 5-phosphate  (cytosol)
   Genes: BDPDOBOL_01643
   Rhea 22072, 22073; KEGG R02439; MetaNetX MNXR103433

93. L-ribulose-phosphate 4-epimerase, EC 5.1.3.4
   L-Ribulose 5-phosphate ⇌ D-Xylulose 5-phosphate  (cytosol)
   Genes: BDPDOBOL_01645 or BDPDOBOL_01887 or BDPDOBOL_02625
   Rhea 22368, 22369; KEGG R05850; MetaNetX MNXR103434

94. Arginine deiminase, EC 3.5.3.6
   L-Arginine + H2O → L-Citrulline + Ammonium  (cytosol)
   Genes: BDPDOBOL_01808
   Rhea 19597, 19598; KEGG R00552; MetaNetX MNXR95941

95. L-ascorbate 6-phosphate lactonase, EC 3.1.1.-
   L-ascorbate-6-phosphate + H2O → 3-keto-L-gulonate-6-phosphate + H+  (cytosol)
   Genes: BDPDOBOL_01893
   Rhea 28803, 28804; KEGG R07677; MetaNetX MNXR138067

96. 3-keto-L-gulonate 6-phosphate decarboxylase, EC 4.1.1.85
   3-keto-L-gulonate-6-phosphate + H+ → CO2 + L-Xylulose 5-phosphate  (cytosol)
   Genes: BDPDOBOL_01889 or BDPDOBOL_02623
   Rhea 14353, 14354; KEGG R07125; MetaNetX MNXR100935

97. L-xylulose 5-phosphate 3-epimerase, EC 5.-.-.-, 5.1.3.22
   L-Xylulose 5-phosphate → L-Ribulose 5-phosphate  (cytosol)
   Genes: BDPDOBOL_01888 or BDPDOBOL_02624
   Rhea 18497, 18498; KEGG R03244; MetaNetX MNXR105224

98. 6-phospho-beta-glucosidase
   6-Phospho-beta-D-glucosyl-(1,4)-D-glucose + H2O → D-Glucose 6-phosphate + D-Glucose  (cytosol)
   Genes: BDPDOBOL_00169 or BDPDOBOL_01481 or BDPDOBOL_02167 or BDPDOBOL_02363 or BDPDOBOL_03201 or BDPDOBOL_03288
   MetaNetX MNXR96242

99. 3,5-cyclic-nucleotide phosphodiesterase
   Cyclic diguanosine monophosphate + H2O → 5-Phosphoguanylyl(3->5)guanosine + H+  (cytosol)
   Genes: BDPDOBOL_00217 or BDPDOBOL_00649 or BDPDOBOL_00802 or BDPDOBOL_02051 or BDPDOBOL_02121 or BDPDOBOL_02835 or BDPDOBOL_02839 or BDPDOBOL_03238 or BDPDOBOL_03283 or BDPDOBOL_03400 or BDPDOBOL_03527 or BDPDOBOL_03782
   MetaNetX MNXR96524

100. Cytidine hydrolase, EC 3.2.2.3, 3.2.2.8
   Cytidine + H2O → Cytosine + D-Ribose  (cytosol)
   Genes: BDPDOBOL_01930
   Rhea 27958, 27959; KEGG R02137; MetaNetX MNXR97040

101. Ribokinase, EC 2.7.1.15
   ATP + D-Ribose → ADP + H+ + Alpha-D-Ribose 5-phosphate  (cytosol)
   Genes: BDPDOBOL_00203 or BDPDOBOL_02814
   MetaNetX MNXR103431

102. Phosphopentomutase, EC 5.4.2.2, 5.4.2.7
   Alpha-D-Ribose 1-phosphate ⇌ Alpha-D-Ribose 5-phosphate  (cytosol)
   Genes: BDPDOBOL_01714
   MetaNetX MNXR103115

103. Ribose 5-phosphate phosphatase
   H2O + Alpha-D-Ribose 5-phosphate → Phosphate + D-Ribose  (cytosol)
   Genes: BDPDOBOL_00066 or BDPDOBOL_02770 or BDPDOBOL_03192 or BDPDOBOL_03633 or BDPDOBOL_04139
   MetaNetX MNXR103410

104. Diacetylchitobiose-6-phosphate hydrolase
   Diacetylchitobiose-6-phosphate + H2O → N-Acetyl-D-glucosamine 6-phosphate + N-Acetyl-D-glucosamine  (cytosol)
   Genes: BDPDOBOL_02363
   MetaNetX MNXR96671

105. 2,4-dihydroxyhept-2-ene-1,7-dioic acid aldolase, EC 4.1.2.52
   2,4-Dihydroxyhept-2-enedioate → Pyruvate + Succinic semialdehyde  (cytosol)
   Genes: BDPDOBOL_02282
   KEGG R01647; MetaNetX MNXR138233

106. 2,5-diketo-D-gluconate reductase
   2,5-diketo-D-gluconate + H+ + NADPH → 2-Dehydro-L-gulonate + NADP+  (cytosol)
   Genes: BDPDOBOL_01179 or BDPDOBOL_04218 or BDPDOBOL_04270
   MetaNetX MNXR97489

107. 2-Dehydro-L-gulonate reductase to gluconate (NADH)
   2-Dehydro-L-gulonate + H+ + NADH → D-Gluconate + NAD+  (cytosol)
   Genes: BDPDOBOL_02592
   MetaNetX MNXR94785

108. 2-Dehydro-L-gulonate reductase to gluconate (NADPH)
   2-Dehydro-L-gulonate + H+ + NADPH → D-Gluconate + NADP+  (cytosol)
   Genes: BDPDOBOL_02592
   MetaNetX MNXR94786

109. 2-dehydro-L-gulonate reductase (NADH)
   2-Dehydro-L-gulonate + H+ + NADH → L-Idonate + NAD+  (cytosol)
   Genes: BDPDOBOL_02592
   MetaNetX MNXR94787

110. 2-dehydro-L-gulonate reductase (NADPH)
   2-Dehydro-L-gulonate + H+ + NADPH → L-Idonate + NADP+  (cytosol)
   Genes: BDPDOBOL_02592
   MetaNetX MNXR94788

111. 2,5-diketo-D-gluconate reductase (NADH)
   2,5-diketo-D-gluconate + H+ + NADH → 5-Dehydro-D-gluconate + NAD+  (cytosol)
   Genes: BDPDOBOL_02592
   Rhea 30103, 30104; MetaNetX MNXR97490

112. 2,5-diketo-D-gluconate reductase (NADPH), EC 1.1.1.215
   2,5-diketo-D-gluconate + H+ + NADPH → 5-Dehydro-D-gluconate + NADP+  (cytosol)
   Genes: BDPDOBOL_02592
   Rhea 27634, 27635; KEGG R08879; MetaNetX MNXR97491

113. Deoxyribokinase, EC 2.7.1.15
   ATP + Deoxyribose → 2-Deoxy-D-ribose 5-phosphate + ADP + H+  (cytosol)
   Genes: BDPDOBOL_03379
   KEGG R02750; MetaNetX MNXR97781

114. Deoxyribose-phosphate aldolase, EC 4.1.2.4
   2-Deoxy-D-ribose 5-phosphate → Acetaldehyde + Glyceraldehyde 3-phosphate  (cytosol)
   Genes: BDPDOBOL_01716
   Rhea 12821, 12822; KEGG R01066; MetaNetX MNXR97787

115. Phosphopentomutase 2 (deoxyribose), EC 5.4.2.7
   2-Deoxy-D-ribose 1-phosphate ⇌ 2-Deoxy-D-ribose 5-phosphate  (cytosol)
   Genes: BDPDOBOL_01714
   Rhea 25205, 25206; KEGG R02749; MetaNetX MNXR103116

116. D(-)-tartrate dehydratase, EC 4.2.1.81
   D-tartrate → H2O + Oxaloacetate  (cytosol)
   Genes: BDPDOBOL_01440 or BDPDOBOL_03822
   Rhea 18289, 18290; KEGG R00340; MetaNetX MNXR97802

117. D-xylonate dehydratase
   D-Xylonate ⇌ 2-dehydro-3-deoxy-D-arabinonate + H2O  (cytosol)
   Genes: BDPDOBOL_01805

118. D-fructose 1-phosphate phosphatase
   D-Fructose 1-phosphate + H2O → D-Fructose + Phosphate  (cytosol)
   Genes: BDPDOBOL_00066 or BDPDOBOL_02770 or BDPDOBOL_03192 or BDPDOBOL_03633

119. Beta-fructofuranosidase, EC 3.2.1.26
   H2O + Sucrose 6-phosphate → D-Fructose + D-Glucose 6-phosphate  (cytosol)
   KEGG R03921; MetaNetX MNXR99590

120. Fructose-1-phosphate kinase, EC 2.7.1.56
   ATP + D-Fructose 1-phosphate → ADP + D-Fructose 1,6-bisphosphate + H+  (cytosol)
   Genes: BDPDOBOL_00146
   Rhea 14213, 14214; MetaNetX MNXR99652

121. Fructoselysine Kinase
   ATP + Fructoselysine → ADP + Fructoselysine Phosphate + H+  (cytosol)
   MetaNetX MNXR99655

122. Glycerol-2-phosphate phosphatase, EC 3.1.3.19
   Glycerol 2-phosphate + H2O → Glycerol + Phosphate  (cytosol)
   Genes: BDPDOBOL_03248
   Rhea 13105, 13106; KEGG R01043; MetaNetX MNXR99852

123. Glycerol 2-phosphate phosphatase (periplasmic), EC 3.1.3.19
   Glycerol 2-phosphate + H2O → Glycerol + Phosphate  (periplasm)
   Genes: BDPDOBOL_02210 or BDPDOBOL_03461
   Rhea 13105, 13106; KEGG R01043; MetaNetX MNXR99852

124. Galactarate dehydratase, EC 4.2.1.42
   D-Galactarate → 5-Dehydro-4-deoxy-D-glucarate + H2O  (cytosol)
   Genes: BDPDOBOL_00207 or BDPDOBOL_01073
   Rhea 16005, 16006; KEGG R05608; MetaNetX MNXR99955

125. 5-dehydro-4-deoxyglucarate aldolase, EC 4.1.2.20
   5-Dehydro-4-deoxy-D-glucarate → 2-Hydroxy-3-oxopropanoate + Pyruvate  (cytosol)
   Genes: BDPDOBOL_01075
   Rhea 27726, 27727; KEGG R02754; MetaNetX MNXR100219

126. Hydroxypyruvate isomerase, EC 5.3.1.22
   Hydroxypyruvate ⇌ 2-Hydroxy-3-oxopropanoate  (cytosol)
   Genes: BDPDOBOL_00668
   Rhea 11952, 11953; KEGG R01394; MetaNetX MNXR100692

127. Tartronate semialdehyde reductase, EC 1.1.1.60
   2-Hydroxy-3-oxopropanoate + H+ + NADH ⇌ (R)-Glycerate + NAD+  (cytosol)
   Genes: BDPDOBOL_01076
   Rhea 18845, 18846; KEGG R01745; MetaNetX MNXR100682

128. L-galactonate oxidoreductase, EC 1.1.1.
   L-Galactonate + NAD+ → H+ + NADH + D-Tagaturonate  (cytosol)
   Rhea 30183, 30184; MetaNetX MNXR99956

129. Glucuronate isomerase (D-galacturonate), EC 5.3.1.12
   D-Galacturonate ⇌ D-Tagaturonate  (cytosol)
   Genes: BDPDOBOL_01100
   KEGG R01983; MetaNetX MNXR100469

130. Tagaturonate reductase, EC 1.1.1.58
   D-Altronate + NAD+ ⇌ H+ + NADH + D-Tagaturonate  (cytosol)
   Genes: BDPDOBOL_00826
   Rhea 17813, 17814; KEGG R02555; MetaNetX MNXR104710

131. Galactonate dehydratase, EC 4.2.1.140, 4.2.1.6
   D-Galactonate → 2-Dehydro-3-deoxy-D-galactonate + H2O  (cytosol)
   Genes: BDPDOBOL_02766
   Rhea 18649, 18650; KEGG R03033; MetaNetX MNXR99957

132. 2-dehydro-3-deoxygalactonokinase, EC 2.7.1.178, 2.7.1.58
   2-Dehydro-3-deoxy-D-galactonate + ATP → 2-Dehydro-3-deoxy-D-galactonate 6-phosphate + ADP + H+  (cytosol)
   Genes: BDPDOBOL_02768
   Rhea 16525, 16526; KEGG R03387; MetaNetX MNXR97213

133. Aldose-1-epimerase, EC 5.1.3.3
   Beta D-Galactose → D-Galactose  (periplasm)
   Genes: BDPDOBOL_03845
   Rhea 28675, 28676; MetaNetX MNXR99987

134. A-galactosidase (melibiose), EC 3.2.1.22
   H2O + Melibiose → D-Galactose + D-Glucose  (cytosol)
   Genes: BDPDOBOL_02193 or BDPDOBOL_03196 or BDPDOBOL_04048
   MetaNetX MNXR138470

135. Galactokinase, EC 2.7.1.6
   ATP + D-Galactose ⇌ ADP + Alpha-D-Galactose 1-phosphate + H+  (cytosol)
   Genes: BDPDOBOL_00250 or BDPDOBOL_03846
   Rhea 13553, 13554; KEGG R01092; MetaNetX MNXR99985

136. Glucarate dehydratase, EC 4.2.1.40
   D-Glucarate → 5-Dehydro-4-deoxy-D-glucarate + H2O  (cytosol)
   Genes: BDPDOBOL_01426 or BDPDOBOL_01427
   Rhea 14573, 14574; KEGG R02752; MetaNetX MNXR100220

137. Galactitol-1-phosphate dehydrogenase, EC 1.1.1.251
   Galactitol 1-phosphate + NAD+ ⇌ H+ + NADH + D-Tagatose 6-phosphate  (cytosol)
   Genes: BDPDOBOL_03749
   KEGG R05571; MetaNetX MNXR100275

138. Phosphofructokinase, EC 2.7.1.11, 2.7.1.144, 2.7.1.56
   ATP + D-Tagatose 6-phosphate → ADP + H+ + D-Tagatose 1,6-biphosphate  (cytosol)
   Genes: BDPDOBOL_02352 or BDPDOBOL_04190
   Rhea 12420, 12421; KEGG R03236; MetaNetX MNXR102509

139. L-gulonate reductase, EC 1.1.1.380
   L-gulonate + 2 NAD+ → D-Fructuronate + 2 NADH  (cytosol)
   MetaNetX MNXR100473

140. Glucuronate isomerase (D-glucuronate), EC 5.3.1.12
   D-Glucuronate ⇌ D-Fructuronate  (cytosol)
   Genes: BDPDOBOL_01100
   Rhea 13049, 13050; KEGG R01482; MetaNetX MNXR100468

141. Mannonate oxidoreductase, EC 1.1.1.57
   D-Mannonate + NAD+ ⇌ D-Fructuronate + H+ + NADH  (cytosol)
   Genes: BDPDOBOL_00140 or BDPDOBOL_03747
   Rhea 15729, 15730; KEGG R02454; MetaNetX MNXR101389

142. 3-phosphohydroxypyruvate phosphatase
   3-Phosphohydroxypyruvate + H2O → Hydroxypyruvate + Phosphate  (cytosol)
   Genes: BDPDOBOL_00480

143. Hydroxypyruvate reductase (NADH), EC 1.1.1.26, 1.1.1.29, 1.1.1.81
   H+ + Hydroxypyruvate + NADH → (R)-Glycerate + NAD+  (cytosol)
   Genes: BDPDOBOL_02528 or BDPDOBOL_02592
   Rhea 17905, 17906; KEGG R01388; MetaNetX MNXR100325

144. Hydroxypyruvate reductase (NADPH), EC 1.1.1.79, 1.1.1.81
   H+ + Hydroxypyruvate + NADPH → (R)-Glycerate + NADP+  (cytosol)
   Genes: BDPDOBOL_02528 or BDPDOBOL_02592
   Rhea 18657, 18658; KEGG R01392; MetaNetX MNXR100336

145. Ketoinositol reductase
   2-Inosose + H+ + NADPH → Myo-Inositol + NADP+  (cytosol)
   Genes: BDPDOBOL_01859
   MetaNetX MNXR100838

146. B-galactosidase, EC 3.2.1.108, 3.2.1.23
   H2O + Lactose → D-Galactose + D-Glucose  (cytosol)
   Genes: BDPDOBOL_02123
   Rhea 10076, 10077; KEGG R01100, R06114; MetaNetX MNXR101000

147. B-galactosidase, EC 3.2.1.108, 3.2.1.23
   H2O + Lactose → D-Galactose + D-Glucose  (periplasm)
   Genes: BDPDOBOL_00178
   Rhea 10076, 10077; KEGG R01100, R06114; MetaNetX MNXR101000

148. Lyxose isomerase, EC 5.3.1.-
   L-Lyxose → L-Xylulose  (cytosol)
   Genes: BDPDOBOL_04039
   KEGG R01906; MetaNetX MNXR138561

149. L-xylulokinase, EC 2.7.1.53
   ATP + L-Xylulose → ADP + H+ + L-Xylulose 5-phosphate  (cytosol)
   Genes: BDPDOBOL_01643 or BDPDOBOL_02622
   Rhea 18869, 18870; KEGG R01901; MetaNetX MNXR138925

150. Malate decarboxylating oxidoreductase (decarboxylating), EC 1.1.1.83
   D-Malate + NAD+ → CO2 + NADH + Pyruvate  (cytosol)
   Rhea 18365, 18366; KEGG R00215; MetaNetX MNXR101339

151. 2-O-alpha-mannosyl-6-phosphate-D-glycerate hydrolase, EC 3.2.1.170
   H2O + 2(alpha-D-Mannosyl-6-phosphate)-D-glycerate → (R)-Glycerate + D-Mannose 6-phosphate  (cytosol)
   Genes: BDPDOBOL_04096
   KEGG R09645; MetaNetX MNXR101397

152. Mannose 6-phosphate phosphatase
   H2O + D-Mannose 6-phosphate → D-Mannose + Phosphate  (cytosol)
   Genes: BDPDOBOL_02356 or BDPDOBOL_02770 or BDPDOBOL_03192 or BDPDOBOL_03945
   Rhea 28554, 28555; MetaNetX MNXR101671

153. Hexokinase (D-mannose:ATP), EC 2.7.1.1, 2.7.1.7
   ATP + D-Mannose → ADP + H+ + D-Mannose 6-phosphate  (cytosol)
   Rhea 11028, 11029; KEGG R01326; MetaNetX MNXR95795

154. Phosphomannomutase, EC 5.4.2.8
   D-Mannose 1-phosphate ⇌ D-Mannose 6-phosphate  (cytosol)
   Genes: BDPDOBOL_00247
   Rhea 11140, 11141; KEGG R01818; MetaNetX MNXR101729

155. 3-Methylbutanoyl-CoA:(acceptor) 2,3-oxidoreductase, EC 1.3.8.4, 1.3.8.7, 1.3.99.10
   FAD + Isovaleryl-CoA ⇌ 3-Methylbut-2-enoyl-CoA + FADH2  (cytosol)
   Rhea 12276, 12277; KEGG R04095; MetaNetX MNXR95318

156. 2-methylcitrate dehydratase, EC 4.2.1.79
   2-Methylcitrate → Cis-2-Methylaconitate + H2O  (cytosol)
   Rhea 17725, 17726; KEGG R04424; MetaNetX MNXR101413

157. 2-methylisocitrate dehydratase, EC 4.2.1.99
   Cis-2-Methylaconitate + H2O ⇌ Methylisocitrate  (cytosol)
   Genes: BDPDOBOL_01582
   Rhea 17941, 17942; KEGG R04425; MetaNetX MNXR101580

158. 1-O-Methyl-Beta-D-glucuronidase
   H2O + 1-O-methyl-Beta-D-glucuronate → D-Glucuronate + Methanol  (cytosol)

159. Methylmalonyl-CoA mutase, EC 5.4.99.2
   Succinyl-CoA → (R)-Methylmalonyl-CoA  (cytosol)
   Rhea 22888, 22889; KEGG R00833; MetaNetX MNXR101661

160. Methylmalonyl-CoA epimerase, EC 5.1.99.1
   (R)-Methylmalonyl-CoA ⇌ (S)-Methylmalonyl-CoA  (cytosol)
   Genes: BDPDOBOL_01269
   Rhea 20553, 20554; KEGG R02765; MetaNetX MNXR101657

161. Methylmalonyl-CoA decarboxylase, EC 4.1.1.41, 4.1.1.9
   H+ + (S)-Methylmalonyl-CoA → CO2 + Propanoyl-CoA  (cytosol)
   Rhea 21396, 21397; KEGG R00923; MetaNetX MNXR101656

162. D-mannonate hydrolyase, EC 4.2.1.8
   D-Mannonate → 2-Dehydro-3-deoxy-D-gluconate + H2O  (cytosol)
   Genes: BDPDOBOL_00141
   Rhea 20097, 20098; KEGG R05606; MetaNetX MNXR138624

163. 2-Oxobutanoate formate lyase, EC 2.3.1.54
   2-Oxobutanoate + CoA → Formate + Propanoyl-CoA  (cytosol)
   Genes: BDPDOBOL_01718 or BDPDOBOL_03211 or (BDPDOBOL_01083 and BDPDOBOL_03115) or (BDPDOBOL_03114 and BDPDOBOL_03115) or (BDPDOBOL_03114 and BDPDOBOL_03115 and BDPDOBOL_03211)
   Rhea 28054, 28055; KEGG R06987; MetaNetX MNXR102135

164. Phosphoglycolate phosphatase, EC 3.1.3.18
   2-Phosphoglycolate + H2O → Glycolate + Phosphate  (cytosol)
   Genes: BDPDOBOL_02968
   Rhea 14369, 14370; KEGG R01334; MetaNetX MNXR102543

165. Glycolate oxidase
   Glycolate + Menaquinone 8 → Glyoxylate + Menaquinol 8  (cytosol)
   Genes: BDPDOBOL_02320
   MetaNetX MNXR100340

166. Phenylpropanoate Dioxygenase, EC 1.14.12.19
   H+ + NADH + O2 + Phenylpropanoate → Cis-3-(3-carboxyethyl)-3,5-cyclohexadiene-1,2-diol + NAD+  (cytosol)
   Rhea 20357, 20358; MetaNetX MNXR103134

167. 2,3-dihydroxyphenylpropionate dehydrogenase, EC 1.3.1.87
   Cis-3-(3-carboxyethyl)-3,5-cyclohexadiene-1,2-diol + NAD+ → 3-(2,3-Dihydroxyphenyl)propanoate + H+ + NADH  (cytosol)
   Rhea 25062, 25063; MetaNetX MNXR97434

168. Ribose 1-phosphokinase
   ATP + Alpha-D-Ribose 1-phosphate → ADP + H+ + D-Ribose 1,5-bisphosphate  (cytosol)
   Rhea 29775, 29776; MetaNetX MNXR103408

169. Ribose-1,5-bisphosphokinase, EC 2.7.4.23
   ATP + D-Ribose 1,5-bisphosphate → ADP + 5-Phospho-alpha-D-ribose 1-diphosphate  (cytosol)
   Genes: BDPDOBOL_03369
   Rhea 20109, 20110; KEGG R06836; MetaNetX MNXR103407

170. Ribose 5-phosphate phosphatase
   H2O + Alpha-D-Ribose 5-phosphate → Phosphate + D-Ribose  (periplasm)
   Genes: BDPDOBOL_02210 or BDPDOBOL_03461
   MetaNetX MNXR103410

171. L-rhamnose isomerase, EC 5.3.1.14
   L-Rhamnose ⇌ L-Rhamnulose  (cytosol)
   Genes: BDPDOBOL_04039
   Rhea 23160, 23161; KEGG R02437; MetaNetX MNXR104038

172. Rhamnulokinase, EC 2.7.1.5
   ATP + L-Rhamnulose → ADP + H+ + L-Rhamnulose 1-phosphate  (cytosol)
   Genes: BDPDOBOL_04038
   Rhea 20117, 20118; KEGG R03014; MetaNetX MNXR104039

173. Ribulose-5-Phosphate Phosphatase
   H2O + D-Ribulose 5-phosphate → Phosphate + D-Ribulose  (cytosol)
   Genes: BDPDOBOL_00066

174. Sucrose hydrolyzing enzyme, EC 2.4.1.10, 2.4.1.4, 2.4.1.9, 3.2.1.10, 3.2.1.20, 3.2.1.26, 3.2.1.48
   H2O + Sucrose → D-Fructose + D-Glucose  (cytosol)
   KEGG R00801, R06087; MetaNetX MNXR104638

175. D Tagatose 1 phosphate kinase
   ATP + D-Tagatose-1-phosphate → ADP + 3 H+ + D-Tagatose 1,6-biphosphate  (cytosol)
   Genes: BDPDOBOL_02352
   MetaNetX MNXR104664

176. Taurine dioxygenase, EC 1.14.11.17
   2-Oxoglutarate + O2 + Taurine → Aminoacetaldehyde + CO2 + H+ + Sulfite + Succinate  (cytosol)
   Genes: BDPDOBOL_02225
   Rhea 15909, 15910; KEGG R05320; MetaNetX MNXR104730

177. Alpha,alpha-trehalase (periplasm), EC 3.2.1.28
   H2O + Trehalose → 2 D-Glucose  (periplasm)
   Genes: BDPDOBOL_00508
   Rhea 20868, 20869; KEGG R00010, R06103; MetaNetX MNXR95163

178. UDP-N-acetyl-D-galactosamine pyrophosphohydrolase (periplasm), EC 3.6.1.45
   H2O + UDP-N-acetyl-D-galactosamine → N-Acetyl-D-galactosamine 1-phosphate + 2 H+ + UMP  (periplasm)
   Genes: BDPDOBOL_02091
   MetaNetX MNXR105017

179. N-acetyl-D-galactosamine 1-phosphatase (periplasm), EC 3.1.3.10
   N-Acetyl-D-galactosamine 1-phosphate + H2O → N-Acetyl-D-galactosamine + Phosphate  (periplasm)
   MetaNetX MNXR95233

180. UDP-N-acetyl-D-glucosamine pyrophosphohydrolase (periplasm), EC 3.6.1.45
   H2O + UDP-N-acetyl-D-glucosamine → N-Acetyl-D-glucosamine 1-phosphate + 2 H+ + UMP  (periplasm)
   Genes: BDPDOBOL_02091
   MetaNetX MNXR105020

181. N-acetyl-D-glucosamine 1-phosphatase (periplasm), EC 3.1.3.10
   N-Acetyl-D-glucosamine 1-phosphate + H2O → N-Acetyl-D-glucosamine + Phosphate  (periplasm)
   MetaNetX MNXR95245

182. UDPgalactose pyrophosphohydrolase, EC 3.6.1.45
   H2O + UDPgalactose → Alpha-D-Galactose 1-phosphate + 2 H+ + UMP  (periplasm)
   Genes: BDPDOBOL_02091
   MetaNetX MNXR105060

183. D-galactose 1-phosphatase, EC 3.1.3.94
   Alpha-D-Galactose 1-phosphate + H2O → D-Galactose + Phosphate  (periplasm)
   Genes: BDPDOBOL_02555
   Rhea 29315, 29316; KEGG R10622; MetaNetX MNXR99922

184. UDPglucose pyrophosphohydrolase, EC 3.6.1.45, 3.6.1.8, 3.6.1.9
   H2O + UDPglucose → D-Glucose 1-phosphate + 2 H+ + UMP  (periplasm)
   Genes: BDPDOBOL_02091
   Rhea 29555, 29556; KEGG R00287; MetaNetX MNXR143430

185. UDP-D-glucuronate pyrophosphohydrolase (periplasm)
   H2O + UDP-D-glucuronate → D-Glucuronate 1-phosphate + 2 H+ + UMP  (periplasm)
   Genes: BDPDOBOL_02091
   Rhea 29559, 29560; MetaNetX MNXR105055

186. Glucuronate 1-phosphate phosphatase (periplasm)
   D-Glucuronate 1-phosphate + H2O → D-Glucuronate + Phosphate  (periplasm)
   MetaNetX MNXR100480

187. Uridine hydrolase, EC 3.2.2.3
   H2O + Uridine → D-Ribose + Uracil  (cytosol)
   Genes: BDPDOBOL_01930
   Rhea 15577, 15578; KEGG R01080; MetaNetX MNXR105161

188. Acyl-CoA dehydrogenase (pentanoyl-CoA)
   FAD + Pentanoyl-CoA ⇌ FADH2 + Pent-2-enoyl-CoA  (cytosol)
   Rhea 43456, 43457; MetaNetX MNXR105196

189. Xylose isomerase, EC 5.3.1.5
   D-Xylose ⇌ D-Xylulose  (cytosol)
   Genes: BDPDOBOL_02609
   Rhea 22816, 22817; KEGG R01432; MetaNetX MNXR105253

190. Xylulokinase, EC 2.7.1.17
   ATP + D-Xylulose → ADP + H+ + D-Xylulose 5-phosphate  (cytosol)
   Genes: BDPDOBOL_01643 or BDPDOBOL_02608
   Rhea 10964, 10965; KEGG R01639; MetaNetX MNXR105255